One subsystem of Path2Models BMID000000140826, a genome-scale metabolic model of Halothiobacillus neapolitanus (strain ATCC 23641 / c2): 29 reactions and 29 genes.
The model assigns no subsystems; reactions are grouped by the KEGG pathway of their KEGG reaction, so a group may be only a fragment of its pathway. Arrows are two-way because the pipeline did not curate directions.

1. dihydrofolate:NAD+ oxidoreductase, EC 1.5.1.3
   H(+) + NADH(2-) + folate ⇌ dihydrofolate(2-) + NAD(+)  (intracellular)
   Genes: Hneap_0899 or Hneap_1653

2. 5,6,7,8-tetrahydrofolate:NAD+ oxidoreductase, EC 1.5.1.3
   H(+) + NADH(2-) + dihydrofolate(2-) ⇌ (6S)-5,6,7,8-tetrahydrofolate + NAD(+)  (intracellular)
   Genes: Hneap_0899 or Hneap_1653 or Hneap_2118

3. 5,6,7,8-tetrahydrofolate:NAD+ oxidoreductase, EC 1.5.1.3
   2 H(+) + 2 NADH(2-) + folate ⇌ (6S)-5,6,7,8-tetrahydrofolate + 2 NAD(+)  (intracellular)
   Genes: Hneap_0899 or Hneap_1653

4. 5,6,7,8-tetrahydrofolate:NADP+ oxidoreductase, EC 1.5.1.3
   H(+) + dihydrofolate(2-) + NADPH ⇌ NADP(+) + (6S)-5,6,7,8-tetrahydrofolate  (intracellular)
   Genes: Hneap_0899 or Hneap_1653 or Hneap_2118 or MetaCyc_GIVV_928_MONOMER or MetaCyc_GIVV_1699_MONOMER or MetaCyc_GIVV_2165_MONOMER

5. dihydrofolate:NADP+ oxidoreductase, EC 1.5.1.3
   H(+) + NADPH + folate ⇌ dihydrofolate(2-) + NADP(+)  (intracellular)
   Genes: Hneap_0899 or Hneap_1653

6. 7,8-dihydropteroate:L-glutamate ligase (ADP-forming), EC 6.3.2.12, 6.3.2.17
   H(+) + dihydrofolate(2-) + ADP + phosphate ⇌ ATP + L-glutamate + 7,8-dihydropteroate  (intracellular)
   Genes: Hneap_1156 or MetaCyc_GIVV_1196_MONOMER

7. 2-amino-4-hydroxy-6-hydroxymethyl-7,8-dihydropteridine-diphosphate:4-aminobenzoate 2-amino-4-hydroxydihydropteridine-6-methenyltransferase, EC 2.5.1.15
   2-Amino-4-hydroxy-6-hydroxymethyl-7,8-dihydropteridine diphosphate + 4-aminobenzoate ⇌ diphosphate(3-) + 7,8-dihydropteroate  (intracellular)
   Genes: Hneap_1969 or MetaCyc_GIVV_2016_MONOMER

8. 2-amino-4-hydroxy-6-hydroxymethyl-7,8-dihydropteridine:4-aminobenzoate 2-amino-4-hydroxydihydropteridine-6-methenyltransferase, EC 2.5.1.15
   H2O + 7,8-dihydropteroate ⇌ 4-aminobenzoate + 2-amino-6-(hydroxymethyl)-7,8-dihydropteridin-4-ol  (intracellular)
   Genes: Hneap_1969

9. ATP:2-amino-4-hydroxy-6-hydroxymethyl-7,8-dihydropteridine 6'-pyrophosphotransferase, EC 2.7.6.3
   H(+) + 2-Amino-4-hydroxy-6-hydroxymethyl-7,8-dihydropteridine diphosphate + AMP ⇌ ATP + 2-amino-6-(hydroxymethyl)-7,8-dihydropteridin-4-ol  (intracellular)
   Genes: Hneap_1132 or MetaCyc_GIVV_1168_MONOMER

10. 2-amino-4-hydroxy-6-(D-erythro-1,2,3-trihydroxypropyl)-7,8-dihydropteridine glycolaldehyde-lyase, EC 4.1.2.25
   7,8-dihydroneopterin ⇌ glycolaldehyde + 2-amino-6-(hydroxymethyl)-7,8-dihydropteridin-4-ol  (intracellular)
   Genes: Hneap_0601 or MetaCyc_GIVV_624_MONOMER

11. 4-amino-4-deoxychorismate pyruvate-lyase, EC 4.1.3.38
   H(+) + pyruvate + 4-aminobenzoate ⇌ 4-amino-4-deoxychorismate(1-)  (intracellular)
   Genes: Hneap_1920 or MetaCyc_GIVV_1965_MONOMER or MetaCyc_GIVV_1966_MONOMER

12. chorismate:L-glutamine aminotransferase, EC 2.6.1.85
   chorismate(2-) + L-glutamine zwitterion ⇌ 4-amino-4-deoxychorismate(1-) + L-glutamate  (intracellular)
   Genes: MetaCyc_GIVV_541_MONOMER

13. Tetrahydrofolyl-[Glu](n):L-glutamate gamma-ligase (ADP-forming), EC 6.3.2.17
   Tetrahydrofolyl-[Glu](n) + ATP + L-glutamate ⇌ Tetrahydrofolyl-[Glu](n) + ADP + phosphate  (intracellular)
   Genes: Hneap_1156

14. Tetrahydrofolate:L-glutamate gamma-ligase (ADP-forming), EC 6.3.2.17
   ATP + (6S)-5,6,7,8-tetrahydrofolate + L-glutamate ⇌ a tetrahydrofolate-glutamate + ADP + phosphate  (intracellular)
   Genes: Hneap_1156

15. GTP 8,9-lyase (cyclic pyranopterin monophosphate-forming), EC 4.1.99.18
   H2O + GTP ⇌ diphosphate(3-) + cyclic pyranopterin monophosphate hydrate  (intracellular)
   Genes: Hneap_0590 or Hneap_0591

16. R09395
   cyclic pyranopterin monophosphate hydrate + 2 a sulfur acceptor ⇌ Molybdopterin  (intracellular)
   Genes: Hneap_0588 or Hneap_1853

17. R04638, EC 3.6.1.-, 3.6.1.n4
   H2O + 7,8-dihydroneopterin 3'-triphosphate(4-) ⇌ H(+) + diphosphate(3-) + 7,8-dihydroneopterin 3'-phosphate(2-)  (intracellular)

18. R04621, EC 3.6.1.-
   phosphate + 7,8-dihydroneopterin ⇌ 7,8-dihydroneopterin 3'-phosphate(2-) + H2O  (intracellular)

19. 5,6,7,8-tetrahydrofolate:NADP+ oxidoreductase, EC 1.5.1.3
   2 H(+) + 2 NADPH + folate ⇌ 2 NADP(+) + (6S)-5,6,7,8-tetrahydrofolate  (intracellular)
   Genes: Hneap_0899 or Hneap_1653

20. 7-aminomethyl-7-carbaguanine:NADP+ oxidoreductase, EC 1.7.1.13
   3 H(+) + 7-cyano-7-deazaguanine + 2 NADPH ⇌ 7-ammoniomethyl-7-deazaguanine + 2 NADP(+)  (intracellular)
   Genes: Hneap_0160 or MetaCyc_GIVV_161_MONOMER

21. GTP 8,9-hydrolase, EC 3.5.4.16
   H(+) + H2O + GTP ⇌ Formamidopyrimidine nucleoside triphosphate  (intracellular)
   Genes: Hneap_2117

22. formamidopyrimidine nucleoside triphosphate amidohydrolase, EC 3.5.4.16
   H2O + Formamidopyrimidine nucleoside triphosphate ⇌ 2 H(+) + formate + triaminopyrimidine triphosphate  (intracellular)
   Genes: Hneap_2117

23. 2,5-Diaminopyrimidine nucleoside triphosphate mutase, EC 3.5.4.16
   H(+) + triaminopyrimidine triphosphate ⇌ 2,5-Diamino-6-(5'-triphosphoryl-3',4'-trihydroxy-2'-oxopentyl)- amino-4-oxopyrimidine  (intracellular)
   Genes: Hneap_2117

24. 2-Amino-4-hydroxy-6-(erythro-1,2,3-trihydroxypropyl) dihydropteridine triphosphate hydrolase, EC 3.5.4.16
   H(+) + H2O + 7,8-dihydroneopterin 3'-triphosphate(4-) ⇌ 2,5-Diamino-6-(5'-triphosphoryl-3',4'-trihydroxy-2'-oxopentyl)- amino-4-oxopyrimidine  (intracellular)
   Genes: Hneap_2117

25. 7-carboxy-7-carbaguanine:ammonia ligase (ADP-forming), EC 6.3.4.20
   H(+) + H2O + 7-cyano-7-deazaguanine + ADP + phosphate ⇌ NH4(+) + ATP + 7-carboxy-7-deazaguanine  (intracellular)
   Genes: Hneap_0539

26. 6-carboxy-5,6,7,8-tetrahydropterin ammonia-lyase, EC 4.3.99.3
   H(+) + 6-carboxy-5,6,7,8-tetrahydropterin ⇌ NH4(+) + 7-carboxy-7-deazaguanine  (intracellular)
   Genes: Hneap_0538

27. 2-Amino-4-hydroxy-6-(erythro-1,2,3-trihydroxypropyl) dihydropteridine triphosphate phosphohydrolase (alkaline optimum), EC 3.1.3.1
   3 H2O + 7,8-dihydroneopterin 3'-triphosphate(4-) ⇌ 2 H(+) + 3 phosphate + 7,8-dihydroneopterin  (intracellular)
   Genes: Hneap_0042

28. 2-amino-4-hydroxy-6-(erythro-1,2,3-trihydroxypropyl) dihydropteridine triphosphate lyase, EC 4.2.3.12
   H(+) + triphosphate(4-) + 6-pyruvoyl-5,6,7,8-tetrahydropterin ⇌ H(+) + 7,8-dihydroneopterin 3'-triphosphate(4-)  (intracellular)
   Genes: Hneap_1680

29. 7,8-dihydroneopterin 3'-triphosphate acetaldehyde-lyase (6-carboxy-5,6,7,8-tetrahydropterin and triphosphate-forming), EC 4.1.2.50
   H(+) + H2O + 7,8-dihydroneopterin 3'-triphosphate(4-) ⇌ 2 H(+) + 6-carboxy-5,6,7,8-tetrahydropterin + triphosphate(4-) + acetaldehyde  (intracellular)
   Genes: Hneap_1680

Subsystem: Folate biosynthesis